237258.0 (lanl/friendlyNets): beta-Alanine metabolism
Organism: Cloacibacterium normanense
3 reactions and 4 genes.
The model file names no subsystems; reactions are grouped by the subsystem or pathway that their identifiers have in BiGG, VMH, KEGG or MetaCyc, so a group may be only a fragment of its pathway.

1. L-aspartate 1-carboxy-lyase (beta-alanine-forming), EC 4.1.1.11, 4.1.1.15
   L-Aspartate + H+ → beta-Alanine + CO2  (cytosol)
   Genes: panD

2. 3-aminopropanal:NAD+ oxidoreductase, EC 1.2.1.-, 1.2.1.19, 1.2.1.3
   NADH + 2 H+ + beta-Alanine ⇌ 3-Aminopropanal + H2O + NAD  (cytosol)
   Genes: EB819_RS02860 or EB819_RS04915

3. (R)-Pantoate:beta-alanine ligase (AMP-forming), EC 6.3.2.1
   Pantoate + ATP + beta-Alanine → PPi + AMP + 2 H+ + PAN  (cytosol)
   Genes: panC

Genes: panD, EB819_RS02860, EB819_RS04915, panC